Aminosugar metabolism in Akkermansia muciniphila ATCC BAA-835
Subsystem of AGORA 1.03 Akkermansia muciniphila ATCC BAA-835, a genome-scale metabolic model of Akkermansia muciniphila ATCC BAA-835. It holds 15 reactions and 21 genes.

- N-acetyl-D-galactosamine + ATP -> N-Acetyl-D-galactosamine 6-phosphate + ADP + H+ in the cytosol. N-acetylgalactosamine kinase (6-phosphate), no gene assigned.
- N-Acetyl-D-galactosamine 6-phosphate + H2O -> acetate + D-galactosamine-6-phosphate in the cytosol. N-acetylgalactosamine-6-phosphate amidohydrolase, no gene assigned.
- D-galactosamine-6-phosphate + H2O -> Ammonium + D-Tagatose 6-phosphate in the cytosol. Galactosamine-6-phosphate deaminase, no gene assigned.
- N,N-diacetylchitobiose + H2O <-> 2 N-acetyl-D-glucosamine in the cytosol. Hexosaminidase (EC 3.2.1.52), encoded by 349741.23.peg.2392 or 349741.23.peg.1976 or 349741.23.peg.459 or 349741.23.peg.2509 or 349741.23.peg.429 or 349741.23.peg.2152 or 349741.23.peg.2541 or 349741.23.peg.1027 or 349741.23.peg.2391 or 349741.23.peg.2556 or 349741.23.peg.1219 or 349741.23.peg.2280.
- N-acetyl-D-glucosamine <-> N-acetyl-D-mannosamine in the cytosol. N-Acetylglucosamine 2-Epimerase (EC 5.1.3.8), encoded by 349741.23.peg.2310.
- N-acetyl-D-glucosamine + ATP -> N-acetyl-D-glucosamine 6-phosphate(2-) + ADP + H+ in the cytosol. N-Acetylglucosamine Kinase (EC 2.7.1.59), no gene assigned.
- N-acetyl-D-glucosamine 6-phosphate(2-) <-> N-Acetyl-D-glucosamine 1-phosphate in the cytosol. Phosphoacetylglucosamine Mutase (EC 5.4.2.3), no gene assigned.
- N-Acetyl-D-glucosamine 1-phosphate + H+ + UTP -> Diphosphate + UDP-N-acetyl-alpha-D-glucosamine(2-) in the cytosol. UDP-N-Acetylglucosamine Diphosphorylase (EC 2.7.7.23), encoded by 349741.23.peg.963.
- UDP-N-acetyl-alpha-D-glucosamine(2-) <-> UDP-N-acetyl-D-galactosamine(2-) in the cytosol. UDP-N-Acetylglucosamine 4-Epimerase (EC 5.1.3.2, 5.1.3.7), encoded by 349741.23.peg.37 or 349741.23.peg.1328.
- (R)-3-Hydroxytetradecanoyl-[acyl-carrier protein] + UDP-N-acetyl-alpha-D-glucosamine(2-) <-> acyl carrier protein + UDP-3-O-(3-hydroxytetradecanoyl)-N-acetylglucosamine in the cytosol. UDP-N-acetylglucosamine acyltransferase (EC 2.3.1.129), encoded by 349741.23.peg.218.
- Phosphoenolpyruvate + UDP-N-acetyl-alpha-D-glucosamine(2-) <-> phosphate + UDP-N-acetyl-3-O-(1-carboxyvinyl)-D-glucosamine in the cytosol. UDP-N-acetylglucosamine 1-carboxyvinyltransferase (EC 2.5.1.7), encoded by 349741.23.peg.2248.
- N-acetyl-D-glucosamine 6-phosphate(2-) + H2O -> acetate + D-Glucosamine 6-phosphate in the cytosol. N-Acetylglucosamine-6-Phosphate Deacetylase (EC 3.5.1.25), encoded by 349741.23.peg.1124.
- D-Glucosamine 6-phosphate + H2O -> D-Fructose 6-phosphate + Ammonium in the cytosol. Glucosamine-6-Phosphate Deaminase (EC 3.5.99.6), encoded by 349741.23.peg.2159.
- D-Fructose 6-phosphate + L-glutamine -> D-Glucosamine 6-phosphate + L-glutamate(1-) in the cytosol. Glutamine-Fructose-6-Phosphate Transaminase (EC 2.6.1.16), no gene assigned.
- UDP-N-acetyl-D-mannosamine + Undecaprenyl diphospho N-acetyl-glucosamine <-> N-Acetyl-beta-D-mannosaminyl-1,4-N-acetyl-D- glucosaminyldiphosphoundecaprenol + H+ + UDP in the cytosol. beta-1,4-N-acetylmannosaminyltransferase, encoded by 349741.23.peg.1038.